Bradyrhizobium japonicum_GCF_001887695.1 (jmcamza/biotech-strains-gems): Vitamins and Cofactor Biosynthesis
Organism: Bradyrhizobium japonicum
4 reactions and 4 genes.
The model file names no subsystems; reactions are grouped by the subsystem or pathway that their identifiers have in BiGG, VMH, KEGG or MetaCyc, so a group may be only a fragment of its pathway.

- CoA + H2O → 2 H+ + Pantetheine 4'-phosphate + Adenosine 3',5'-bisphosphate in the cytosol. Acyl Carrier Protein Synthase (EC 3.6.1.-), encoded by WP_071916187.1.
- D-4'-Phosphopantothenate + CTP + L-Cysteine → N-((R)-4-Phosphopantothenoyl)-L-cysteine + CDP + H+ + Phosphate in the cytosol. Phosphopantothenate-cysteine ligase (EC 6.3.2.5), encoded by WP_071908910.1.
- 2 S-Adenosyl-L-methionine + Coproporphyrinogen III + 2 NADPH + 2 Ferredoxin (oxidized form 4:2) → 2 CO2 + 2 5'-Deoxyadenosine + 2 H+ + 2 L-Methionine + 2 NADP+ + Protoporphyrinogen IX + 2 Ferredoxin (reduced form 4:2) in the cytosol. Oxygen Independent coproporphyrinogen-III oxidase, encoded by WP_071908798.1.
- 2-C-methyl-D-erythritol 2,4-cyclodiphosphate + H+ + Ferredoxin (reduced form 4:2) → 1-hydroxy-2-methyl-2-(E)-butenyl 4-diphosphate + H2O + Ferredoxin (oxidized form 4:2) in the cytosol. 2C-methyl-D-erythritol 2,4 cyclodiphosphate dehydratase, encoded by WP_063980029.1.

Genes: WP_071916187.1, WP_071908798.1, WP_063980029.1, WP_071908910.1